EMBL GEMs Pseudomonas stutzeri 28a24: Pentose phosphate pathway
Organism: Pseudomonas stutzeri 28a24
11 reactions and 11 genes.
The model file names no subsystems; reactions are grouped by the subsystem or pathway that their identifiers have in BiGG, VMH, KEGG or MetaCyc, so a group may be only a fragment of its pathway.

reaction | equation | compartment | EC | gene rule | PMID
Glucose 6-phosphate dehydrogenase | D-Glucose 6-phosphate + Nicotinamide adenine dinucleotide phosphate <-> 6-phospho-D-glucono-1,5-lactone + H+ + Nicotinamide adenine dinucleotide phosphate - reduced | cytosol | 1.1.1.49 | WP_025239929.1 or WP_025242042.1 | -
6-phosphogluconolactonase | 6-phospho-D-glucono-1,5-lactone + H2O -> 6-Phospho-D-gluconate + H+ | cytosol | 3.1.1.31 | WP_025239905.1 or WP_025242041.1 | -
6-phosphogluconate dehydratase | 6-Phospho-D-gluconate -> 2-Dehydro-3-deoxy-D-gluconate 6-phosphate + H2O | cytosol | 4.2.1.12 | WP_025242054.1 | -
2-dehydro-3-deoxy-phosphogluconate aldolase | 2-Dehydro-3-deoxy-D-gluconate 6-phosphate -> Glyceraldehyde 3-phosphate + Pyruvate | cytosol | 4.1.2.55 | WP_025242040.1 | -
Transaldolase | Glyceraldehyde 3-phosphate + Sedoheptulose 7-phosphate <-> D-Erythrose 4-phosphate + D-Fructose 6-phosphate | cytosol | 2.2.1.2 | WP_025241277.1 | -
Transketolase | D-Erythrose 4-phosphate + D-Xylulose 5-phosphate <-> D-Fructose 6-phosphate + Glyceraldehyde 3-phosphate | cytosol | 2.2.1.1 | WP_025243374.1 | -
Transketolase | Alpha-D-Ribose 5-phosphate + D-Xylulose 5-phosphate <-> Glyceraldehyde 3-phosphate + Sedoheptulose 7-phosphate | cytosol | 2.2.1.1 | WP_025243374.1 | -
Glucose 6 phosphate isomerase | D-Glucose 6-phosphate <-> Beta D glucose 6 phosphate | cytosol | 5.3.1.9 | WP_025240608.1 | -
Beta-D-Glucose-6-phosphate NADP+ 1-oxoreductase | Nicotinamide adenine dinucleotide phosphate + Beta D glucose 6 phosphate -> 6-phospho-D-glucono-1,5-lactone + H+ + Nicotinamide adenine dinucleotide phosphate - reduced | cytosol | 1.1.1.49 | WP_025242042.1 | -
Ribose-5-phosphate isomerase | Alpha-D-Ribose 5-phosphate <-> D-Ribulose 5-phosphate | cytosol | 5.3.1.6 | WP_025240058.1 | -
Ribulose 5-phosphate 3-epimerase | D-Ribulose 5-phosphate <-> D-Xylulose 5-phosphate | cytosol | 5.1.3.1 | WP_025240282.1 | -